Porphyrin and chlorophyll metabolism in Clostridium sp. CAG:470
Subsystem of 1262812.0 (lanl/friendlyNets), a genome-scale metabolic model of Clostridium sp. CAG:470. It holds 13 reactions.
The model file names no subsystems; reactions are grouped by the subsystem or pathway that their identifiers have in BiGG, VMH, KEGG or MetaCyc, so a group may be only a fragment of its pathway.

reaction | equation | compartment | EC | gene rule | PMID
rxn00029_c0: 5-aminolevulinate hydro-lyase (adding 5-aminolevulinate and cyclizing; porphobilinogen-forming) | 2 5-Aminolevulinate → 2 H2O + H+ + Porphobilinogen | cytosol | 4.2.1.24 | - | -
rxn00060_c0: porphobilinogen:(4-[2-carboxyethyl]-3-[carboxymethyl]pyrrol-2-yl)methyltransferase (hydrolysing) | 4 Porphobilinogen + H2O → Hydroxymethylbilane + 4 NH3 | cytosol | 2.5.1.61, 4.3.1.8 | - | -
rxn02264_c0: Hydroxymethylbilane hydro-lyase(cyclizing) | Hydroxymethylbilane → UroporphyrinogenIII + H2O | cytosol | 4.2.1.75 | - | -
rxn02287_c0: S-Adenosyl-L-methionine:uroporphyrin-III C-methyltransferase | 2 S-Adenosyl-L-methionine + UroporphyrinogenIII → 2 S-Adenosyl-homocysteine + H+ + Precorrin 2 | cytosol | 2.1.1.107 | - | -
rxn02774_c0: S-Adenosyl-L-methionine:uroporphyrin-III C-methyltransferase | Precorrin 2 + NAD → Sirohydrochlorin + NADH + 2 H+ | cytosol | 1.3.1.76 | - | -
rxn02056_c0: S-Adenosyl-L-methionine:uroporphyrin-III C-methyltransferase | Sirohydrochlorin + Fe2+ → 2 H+ + Siroheme | cytosol | 4.99.1.4 | - | -
rxn05029_c0: ATP:cobinamide Cobeta-adenosyltransferase | ATP + H+ + Cobinamide → Triphosphate + Adenosyl cobinamide | cytosol | 2.5.1.17 | - | -
rxn03536_c0: Adenosyl cobinamide kinase | Adenosyl cobinamide + ATP → Adenosyl cobinamide phosphate + ADP + H+ | cytosol | 2.7.1.156 | - | -
rxn03537_c0: Adenosyl cobinamide phosphate guanyltransferase | GTP + Adenosyl cobinamide phosphate → Adenosylcobinamide-GDP + PPi + H+ | cytosol | 2.7.7.62 | - | -
rxn03538_c0: Adenosylcobalamin 5'-phosphate synthase | alpha-Ribazole + Adenosylcobinamide-GDP → H+ + GMP + Calomide | cytosol | 2.7.8.26 | - | -
rxn02897_c0: Nicotinate-nucleotide:dimethylbenzimidazole phospho-D-ribosyltransferase | Nicotinate ribonucleotide + Dimethylbenzimidazole → H+ + Niacin + alpha-Ribazole 5'-phosphate | cytosol | 2.4.2.21 | - | -
rxn03150_c0: alpha-ribazole 5-phosphate phosphatase | alpha-Ribazole 5'-phosphate + H2O → alpha-Ribazole + Phosphate | cytosol | 3.1.3.73 | - | -
rxn15940_c0: 7(1)-hydroxychlorophyll-a:NADP+ oxidoreductase | 7(1)-Hydroxychlorophyll a + NADP → Chlorophyll b + NADPH + H+ | cytosol | 1.1.1.294 | - | -